A KEGG organism pathway
Organism: Corynebacterium glutamicum SCgG1 (Prokaryotes > Bacteria > Actinomycetota > Corynebacterium)
The steps and any description are KEGG's general ones. This genome's genes are matched to them by orthology.

[Reaction sequence 1 (genes listed for only part of it)]
1. 5-Phospho-alpha-D-ribose 1-diphosphate <=> 1-(5-Phospho-D-ribosyl)-ATP. 1-(5-Phospho-D-ribosyl)-ATP + Diphosphate <=> ATP + 5-Phospho-alpha-D-ribose 1-diphosphate (R01071, EC 2.4.2.17). Catalysed by ATP phosphoribosyltransferase: hisG (C624_08320).
2. 1-(5-Phospho-D-ribosyl)-ATP => Phosphoribosyl-AMP. 1-(5-Phospho-D-ribosyl)-ATP + H2O <=> Phosphoribosyl-AMP + Diphosphate (R04035, EC 3.6.1.31). Catalysed by phosphoribosyl-ATP pyrophosphohydrolase: hisE (C624_08325).
3. Phosphoribosyl-AMP => 5-(5-Phospho-D-ribosylaminoformimino)-1-(5-phosphoribosyl)-imidazole-4-carboxamide. Phosphoribosyl-AMP + H2O <=> 5-(5-Phospho-D-ribosylaminoformimino)-1-(5-phosphoribosyl)-imidazole-4-carboxamide (R04037, EC 3.5.4.19). Catalysed by phosphoribosyl-AMP cyclohydrolase: hisI (C624_10120).
4. 5-(5-Phospho-D-ribosylaminoformimino)-1-(5-phosphoribosyl)-imidazole-4-carboxamide => N-(5'-Phospho-D-1'-ribulosylformimino)-5-amino-1-(5''-phospho-D-ribosyl)-4-imidazolecarboxamide. Reaction R04640. No gene is listed for this step.
5. N-(5'-Phospho-D-1'-ribulosylformimino)-5-amino-1-(5''-phospho-D-ribosyl)-4-imidazolecarboxamide => D-erythro-1-(Imidazol-4-yl)glycerol 3-phosphate. N-(5'-Phospho-D-1'-ribulosylformimino)-5-amino-1-(5''-phospho-D-ribosyl)-4-imidazolecarboxamide + L-Glutamine <=> D-erythro-1-(Imidazol-4-yl)glycerol 3-phosphate + 1-(5'-Phosphoribosyl)-5-amino-4-imidazolecarboxamide + L-Glutamate (R04558, EC 4.3.2.10). Catalysed by imidazole glycerol-phosphate synthase subunit HisF: C624_10125; imidazole glycerol-phosphate synthase subunit HisH: hisH (C624_10140).
6. D-erythro-1-(Imidazol-4-yl)glycerol 3-phosphate => 3-(Imidazol-4-yl)-2-oxopropyl phosphate. D-erythro-1-(Imidazol-4-yl)glycerol 3-phosphate <=> 3-(Imidazol-4-yl)-2-oxopropyl phosphate + H2O (R03457, EC 4.2.1.19). Catalysed by imidazoleglycerol-phosphate dehydratase: hisB (C624_10155).
7. 3-(Imidazol-4-yl)-2-oxopropyl phosphate <=> L-Histidinol phosphate. L-Histidinol phosphate + 2-Oxoglutarate <=> 3-(Imidazol-4-yl)-2-oxopropyl phosphate + L-Glutamate (R03243, EC 2.6.1.9). Catalysed by histidinol-phosphate aminotransferase: C624_01445, C624_10160.
8. L-Histidinol phosphate => L-Histidinol. L-Histidinol phosphate + H2O <=> L-Histidinol + Orthophosphate (R03013, EC 3.1.3.15). Catalysed by histidinol-phosphatase: C624_04780.
9. L-Histidinol => L-Histidinal. L-Histidinol + NAD+ <=> L-Histidinal + NADH + H+ (R03012, EC 1.1.1.23). Catalysed by histidinol dehydrogenase: hisD (C624_10165).
10. L-Histidinal => L-Histidine. L-Histidinal + H2O + NAD+ <=> L-Histidine + NADH + H+ (R01163, EC 1.1.1.23). Catalysed by histidinol dehydrogenase: hisD.

[Further reactions]
Imidazole-4-acetaldehyde => Imidazole-4-acetate. Imidazole-4-acetaldehyde + NAD+ + H2O <=> Imidazole-4-acetate + NADH + H+ (R04065, EC 1.2.1.3). Catalysed by aldehyde dehydrogenase (NAD+): C624_00790, C624_00820, C624_03350, C624_11900, C624_13115.

[Other genes on the map]
C624_10135: phosphoribosyl isomerase

The pathway described above: Histidine metabolism - Corynebacterium glutamicum SCgG1
KEGG pathway cgs00340
Class: Metabolism > Amino acid metabolism

[Modules complete in this genome]
Histidine biosynthesis, PRPP => histidine (M00026)
